One subsystem of iNaus (maureencarey/paradigm), a genome-scale metabolic model of an organism or community that the file does not name: 18 reactions.
The model file names no subsystems; reactions are grouped by the subsystem or pathway that their identifiers have in BiGG, VMH, KEGG or MetaCyc, so a group may be only a fragment of its pathway.

reaction | equation | compartment | EC | gene rule | PMID
Coniferonic acid:CoA ligase (AMP-forming) | ATP + Coniferonic acid (18:4(5Z,9Z,12Z,15Z)) + CoA → AMP + Coniferonyl-coa + H+ + Diphosphate | cytoplasm | - | - | -
Fatty acid  CoA ligase  tetradecenoate | ATP + CoA + Tetradecenoate (n-C14:1) → AMP + Diphosphate + Tetradecenoyl-CoA (n-C14:1CoA) | cytoplasm | 6.2.1.3 | - | -
Pinolenic acid:CoA ligase (AMP-forming) | ATP + CoA + Pinolenic acid (18:3(5Z,9Z,12Z)) → AMP + Pinolenyl-coa + Diphosphate | cytoplasm | - | - | -
Long-chain-fatty-acid-[acyl-carrier-protein] ligase (18:1(9Z)) | Acyl carrier protein + ATP + Octadecenoate (18:1(9Z)) → AMP + H+ + Cis-octadec-9-enoyl-[acyl-carrier protein] ((9Z)-n-C18:1) + Diphosphate | cytoplasm | - | - | -
Long-chain-fatty-acid-[acyl-carrier-protein] ligase (16:1(9Z)) | Acyl carrier protein + ATP + Hexadecenoate (n-C16:1) → AMP + H+ + Cis-hexadec-9-enoyl-[acyl-carrier protein] (n-C16:1) + Diphosphate | cytoplasm | - | - | -
Long-chain-fatty-acid-[acyl-carrier-protein] ligase (18:1(11Z)) | Acyl carrier protein + ATP + Octadecenoate (n-C18:1) → AMP + H+ + Cis-octadec-11-enoyl-[acyl-carrier protein] (n-C18:1) + Diphosphate | cytoplasm | - | - | -
Acyl CoA oxidase  hexadecanoyl CoA   peroxisomal | O2 + Palmitoyl-CoA (n-C16:0CoA) → Hydrogen peroxide + Trans-Hexadec-2-enoyl-CoA | cytoplasm | - | - | -
Acetyl CoA C acetyltransferase  octanoyl CoA   peroxisomal | 3-Oxodecanoyl-CoA + CoA → Acetyl-CoA + Octanoyl-CoA (n-C8:0CoA) | cytoplasm | 2.3.1.16, 2.3.1.9 | - | -
Fatty acid synthase  n C80   lumped reaction | Acetyl-CoA + 8 H+ + 3 Malonyl CoA + 6 NADPH → 3 CO2 + 4 CoA + 2 H2O + 6 NADP+ + Octanoate (n-C8:0) | cytoplasm | 2.3.1.85 | - | -
Fatty acid synthase  n C100 | 3 H+ + Malonyl CoA + 2 NADPH + Octanoate (n-C8:0) → CO2 + CoA + Decanoate (n-C10:0) + H2O + 2 NADP+ | cytoplasm | 2.3.1.85 | - | -
Fatty acid synthase  n C120 | Decanoate (n-C10:0) + 3 H+ + Malonyl CoA + 2 NADPH → CO2 + CoA + Dodecanoate (n-C12:0) + H2O + 2 NADP+ | cytoplasm | 2.3.1.85 | - | -
Fatty acid synthase  n C140 | Dodecanoate (n-C12:0) + 3 H+ + Malonyl CoA + 2 NADPH → CO2 + CoA + H2O + 2 NADP+ + Tetradecanoate (n-C14:0) | cytoplasm | 2.3.1.85 | - | -
Fatty acid synthase  n C160 | 3 H+ + Malonyl CoA + 2 NADPH + Tetradecanoate (n-C14:0) → CO2 + CoA + H2O + Hexadecanoate (n-C16:0) + 2 NADP+ | cytoplasm | 2.3.1.85 | - | -
Fatty acid synthase  n C180 | 3 H+ + Hexadecanoate (n-C16:0) + Malonyl CoA + 2 NADPH → CO2 + CoA + H2O + 2 NADP+ + Octadecanoate (n-C18:0) | cytoplasm | 2.3.1.85 | - | -
Long-chain-fatty-acid-[acyl-carrier-protein] ligase (18:0) | Acyl carrier protein + ATP + Octadecanoate (n-C18:0) → AMP + H+ + Octadecanoyl-ACP (n-C18:0ACP) + Diphosphate | cytoplasm | 6.2.1.20 | - | -
Long-chain-fatty-acid-[acyl-carrier-protein] ligase (16:0) | Acyl carrier protein + ATP + Hexadecanoate (n-C16:0) → AMP + H+ + Palmitoyl-ACP (n-C16:0ACP) + Diphosphate | cytoplasm | 6.2.1.20 | - | -
Long-chain-fatty-acid-[acyl-carrier-protein] ligase (14:0) | Acyl carrier protein + ATP + Tetradecanoate (n-C14:0) → AMP + H+ + Myristoyl-ACP (n-C14:0ACP) + Diphosphate | cytoplasm | 6.2.1.20 | - | -
Long-Chain-Fatty-Acid Coenzyme A Ligase | ATP + CoA + Dodecanoate (n-C12:0) → AMP + Dodecanoyl-CoA (n-C12:0CoA) + Diphosphate | cytoplasm | - | - | -

Subsystem: Fatty Acid Metabolism